AGORA2 Escherichia coli O157 H7 str EC4115: Exchange/demand reaction
Organism: Escherichia coli O157 H7 str EC4115
574 reactions and 105 genes.

1. Demand for ATP, Cytosolic
   ATP + H2O => ADP + H+ + phosphate  (cytosol)

2. DNA replication
   => DNA replication  (cytosol)
   Genes: ECH74115_RS03250 and ECH74115_RS25490 and ECH74115_RS26105 and ECH74115_RS07755 and unknown gene and ECH74115_RS04040 and unknown gene and (ECH74115_RS27605 or ECH74115_RS00200 or ECH74115_RS29635) and unknown gene and ECH74115_RS09810 and ECH74115_RS25505 and ECH74115_RS18315 and ECH74115_RS21665 and unknown genes and ECH74115_RS25500 and ECH74115_RS01495 and ECH74115_RS21835 and ECH74115_RS16940 and ECH74115_RS26790 and ECH74115_RS21595 and unknown genes

3. Protein biosynthesis
   => Protein biosynthesis  (cytosol)
   Genes: ECH74115_RS19765 and ECH74115_RS12430 and ECH74115_RS22985 and ECH74115_RS12440 and unknown gene and ECH74115_RS03555 and ECH74115_RS13300 and ECH74115_RS07705 and (ECH74115_RS02255 or ECH74115_RS07025 or ECH74115_RS26795) and ECH74115_RS23075 and (ECH74115_RS27990 or ECH74115_RS20880) and ECH74115_RS23060 and ECH74115_RS13250 and ECH74115_RS22435 and ECH74115_RS23330 and ECH74115_RS12410 and ECH74115_RS05860 and ECH74115_RS15660 and unknown gene and ECH74115_RS27090 and ECH74115_RS23050 and ECH74115_RS22995 and ECH74115_RS12415 and ECH74115_RS28350 and ECH74115_RS23035 and ECH74115_RS23150 and ECH74115_RS01515 and ECH74115_RS23070 and ECH74115_RS22940 and ECH74115_RS28360 and ECH74115_RS23025 and ECH74115_RS22635 and ECH74115_RS24850 and unknown gene and ECH74115_RS23055 and ECH74115_RS23015 and ECH74115_RS24485 and ECH74115_RS23105 and ECH74115_RS00685 and ECH74115_RS27085 and ECH74115_RS24490 and ECH74115_RS28365 and ECH74115_RS23085 and ECH74115_RS28640 and ECH74115_RS04050 and unknown gene and ECH74115_RS00670 and ECH74115_RS22440 and ECH74115_RS23045 and ECH74115_RS18800 and ECH74115_RS01420 and ECH74115_RS23110 and ECH74115_RS23080 and ECH74115_RS23010 and (ECH74115_RS02250 or ECH74115_RS23000) and ECH74115_RS23095 and ECH74115_RS19295 and ECH74115_RS05680 and ECH74115_RS23040 and ECH74115_RS23030 and ECH74115_RS23065 and ECH74115_RS24855 and ECH74115_RS22975 and ECH74115_RS25510 and ECH74115_RS23090 and ECH74115_RS12015 and ECH74115_RS18270 and ECH74115_RS23100 and ECH74115_RS12425 and ECH74115_RS27080 and ECH74115_RS22990 and ECH74115_RS22630 and ECH74115_RS23020 and ECH74115_RS23145 and ECH74115_RS21830 and ECH74115_RS19310 and ECH74115_RS22335

4. RNA transcription
   => RNA transcription  (cytosol)
   Genes: ECH74115_RS19300 and ECH74115_RS25515 and unknown gene and ECH74115_RS17425 and unknown gene and ECH74115_RS22355 and ECH74115_RS19095 and ECH74115_RS27095 and unknown gene and ECH74115_RS21840 and ECH74115_RS22980 and ECH74115_RS21785 and ECH74115_RS27100

Boundary reactions, cytosol, leaves the system: 4-Hydroxy-benzyl alcohol; 5-deoxyribose; 5-Methylthio-D-ribose; S-Adenosyl-4-methylthio-2-oxobutanoate; glycolaldehyde; Hydroquinone; Sodium; Biotin; 5-Deoxyadenosine; glycine betaine; KDO(2)-lipid IV(A) with laurate; [ThiS protein].

Boundary reactions, cytosol, both ways: 4,5-dihydroxy-2,3-pentanedione; Produced biomass; Peptidoglycan polymer (n-1 subunits); 5,6-Dimethylbenzimidazole; Sulfur; Thiocarboxy-[ThiS protein].

Boundary reactions, extracellular space, both ways: 1,5-Diaminopentane; 1-hydroxy S-ibuprofen; 1-hydroxy S-ibuprofen-glucuronide; 1-OH-midazolam-glucuronide; 1-OH-midazolam; 2-Dehydro-3-deoxy-D-gluconate; 2-Demethylmenaquinone 8; 2-hydroxy-atorvastatin-acid / ortho-hydroxy-atorvastatin acid; 2-hydroxy-atorvastatin-acyl-glucuronide; 2-hydroxy-atorvastatin-lactone / ortho-hydroxy-atorvastatin lactone; 2-hydroxy-atorvastatin-lactone-glucuronide; 2-hydroxy-S-ibuprofen; 2-hydroxy S-ibuprofen-glucuronide; 2-Oxobutanoate; 2-Hydroxycarbamazepine; 2-Hydroxy Carbamazepine Glucuronide; 2-Hydroxymetronidazole; 2-Hydroxymetronidazole Glucuronide; L-dopa; 3-hydroxy S-ibuprofen; 3-hydroxy S-ibuprofen-glucuronide; 3-methoxy-acetaminophen; 3-Hydroxycarbamazepine; 3-Hydroxy Carbamazepine Glucuronide; 3-Hydroxydesloratadine; 3-Hydroxydesloratadine Glucuronide; 3-Hydroxy N-Desethylamiodarone (3-Hydroxy_MDEA) (M8); 3-Hydroxy N-Desethylamiodarone Glucuronide (3-Hydroxy_MDEA_Glc) (M15); 3-Hydroxymorphinan; 3-Hydroxymorphinan O-Glucuronide; 4-Aminobutanoate; 4-Aminobenzoate; 4-Dehydroxytempol; 4-Dehydroxytempol 1-O-Glucuronide; 4-OH-midazolam-glucuronide; 4-Hydroxydiclofenac; 4-Hydroxydiclofenac Glucuronide; 4-Hydroxybenzyl Ketoprofen; 4-Hydroxybenzyl Ketoprofen Glucuronide; 4-Hydroxy Levamisole (M1); 4-Hydroxy Levamisole Glucuronide; 4-Hydroxymethamphetamine; 4-Hydroxymethamphetamine Glucuronide; 4-Hydroxypropanolol; 4-Hydroxypropranolol Glucuronide; 4-Hydroxytriazolam; 4-Hydroxy Triazolam Glucuronide; 4-Hydroxyvoriconazole; 4-Hydroxyvoriconazole Glucuronide; 4-OH-midazolam; 5-Aminosalicylic Acid (Mesalamine); 5-Fluorouracil; 5-Methylthioadenosine; 5-Methyltetrahydrofolate; 5-Hydroxy-Sulfapyridine; 5-Hydroxy-Sulfapyridine-O-Glucuronide; 5-hydroxy-fluvastatin; 5-hydroxy-fluvastatin-glucuronide; 6-beta-OH-gliclazide; 6-beta-OH-gliclazide-glucuronide; 6-hydroxy-fluvastatin; 6-hydroxy-fluvastatin-glucuronide; 7-Aminoclonazepam; 7-beta-OH-gliclazide; 7-beta-OH-gliclazide-glucuronide; 7-Dehydrochenodeoxycholate; 3alpha,12alpha-Dihydroxy-7-oxo-5beta-cholanate; 7-hydroxy-Efavirenz; 7-hydroxy-Efavirenz Glucuronide; 8,14-Dihydroxyefavirenz; 8,14-Dihydroxyefavirenz Glucuronide; 8-hydroxy-Efavirenz; 8-hydroxy-Efavirenz Glucuronide; chenodeoxycholate; L-cysteate(1-); N-Hydroxylated Phenacetin; N-Hydroxylated Phenacetin Glucuronide; R-6-Hydroxywarfarin; R-6-Hydroxywarfarin Glucuronate; R-7-Hydroxywarfarin; R-7-Hydroxy Warfarin Glucuronate; R-8-Hydroxywarfarin; R-8-Hydroxywarfarin Glucuronate; S-4-Hydroxywarfarin; S-4-Hydroxywarfarin Glucuronate; S-6-Hydroxywarfarin; S-6-Hydroxywarfarin Glucuronate; Acetate; N-Acetyl-5-Aminosalicylic Acid; Acetyl 4-Aminobenzoylglycine; Acetyl 4-Aminobenzoylglycine Glucuronide; Acetaldehyde; N-acetyl-D-glucosamine; N-Acetylisoniazid; acetaminophen/ paracetamol; Acetaminophen Glucuronide; Acetaminophen glucuronide; N-acetylneuraminate; Adenosine; Adenosylcobalamin; 2-Oxoglutarate; D-alanine; L-alanine; L-alanyl-L-aspartate; L-alanyl-L-glutamine; L-alanyl-L-glutamate; L-alanylglycine; L-alanyl-L-histidine; L-alanyl-L-leucine; L-alanyl-L-threonine; Allantoin; 4-Hydroxyalprazolam; 4-Hydroxyalprazolam Glucuronide; Alpha-Hydroxyalprazolam; Alpha-Hydroxyalprazolam Glucuronide; Desmethylalfentanil (AM14); Desmethylalfentanil Glucuronide (AM14 Glucuronide); AM1c (cyclosporine); AM1c-glucuronide (cyclosporine); N-(4-Hydroxyphenyl)Propanamide (AM5); N-(4-Hydroxyphenyl)Propanamide Glucuronide (AM5 Glucuronide); Desmethylnoralfentanil (AM6); Desmethylnoralfentanil Glucuronide (AM6 Glucuronide); Amiodarone; Carboxylamiodarone (M12); Carboxylamiodarone Glucuronide (M19); Amiodarone Glucuronide (M16); 4-Aminobenzoylglycine; 4-Aminobenzoylglycine Glucuronide; Oxidation Product Of M3 M6; Amantadine M6 Glucuronide; 7-Amino Nitrozepam; L-arabinose; Arbutin; L-arginine; L-asparagine; arsenite; arsenate; L-aspartate; atorvastatin-acid; atorvastatin-acyl-glucuronide / G2; atorvastatin-ether-glucuronide -G1; atorvastatin-lactone; atorvastatin-lactone-ether-glucuronide / G3; (Bis-(P-Hydroxyphenyl)-Pyridyl-2-Methane; Bis-(P-Hydroxy-Phenyl)-Pyridyl-2-Methane Glucuronide; BILR 355; BILR M10; BILR M12; BILR M14.

Boundary reactions, extracellular space, both ways: BILR M15; BILR M16; BILR M7; Bosentan; Bosentan Glucuronide; Biotin; butanesulfonate; benzoate; Benzoic Acid Glucuronide; Benzamide; calcium(2+); S-carboxy ibuprofen; S-carboxy ibuprofen glucuronide; Cob(I)alamin; Cob(II)alamin; Carbamazepine; Carbamazepine Glucuronide; Cadmium; CD6168; CD6168 Glucuronide; L-cysteinylglycine; Chloramphenicol; Chloramphenicol 3-Glucuronide; Choline; Cholate; Citrate; Chloride; Celecoxib; Carboxycelecoxib; Carboxycelecoxib Glucuronide; Celecoxib Glucuronide; Clopidogrel Carboxylic Acid; Clopidogrel Acyl-Beta-D-Glucuronide; Carbon dioxide; Co2+; L-Carnitine; cerivastatin-M1; cerivastatin-M23; cytosine; crotonobetaine; Cu2+; cerivastatin-M1-glucuronide; cerivastatin-M23-glucuronide; Cyanate; Cytidine; Clonazepam; Deaminated Amiodarone (M5); Deaminated Amiodarone Glucuronide (M14); 2-deoxyadenosine; Diclofenac; Diclofenac Acyl Glucuronide; Deoxycytidine; Di-N-Desethylamiodarone (DDEA); Di-N-Desethylamiodarone Glucuronide Conjugate (DDEA_Glc); Desmethylastemizole; Desmethylastemozole Glucuronide; Gemcitabine; 2,2-Difluorodeoxyuridine; Deoxyguanosine; 2,3-dihydroxicinnamic acid; 3-(2,3-Dihydroxyphenyl)propanoate; Digoxin; Digoxin 16-Glucuronide; Deoxyinosine; Deleobuvir; Deleobuvir Glucuronide; Dimethylamine; Dimethyl sulfide; Dimethyl sulfoxide; 5-O-Desmethyl Donepezil; 6-O-Desmethyldonepezil; Donepezil Metabolite M11; Donepezil Metabolite M12; Donepezil Metabolite M13; Donepezil Metabolite M14; Donepezil Metabolite M9; Etravarine Dihydroxylated (M4, M5, M6); Etravarine Dihydroxylated Glucuronide; Dihydroxyvoriconazole; Dihydroxyvoriconazole Glucuronide; Dopamine; 2-deoxy-D-ribose; Deoxyuridine; Dextrorphan; Dextrorphan O-Glucuronide; Efavirenz; Efavirenz Glucuronide; Eltrombopag; Eltrombopag Glucuronide (M2); Eltrombopag M3 (Glucuronide Conjugate); Eltrombopag M4 (Glucuronide Conjugate); Estradiol c; 17beta-estradiol 3-glucosiduronic acid; Estriol c; 16-Glucuronide-estriol; Estrone cytosol; estrone 3-glucosiduronic acid; Ethanolamine; ethanesulfonate; Ethanol; Ezetimibe; Ezetimibe Glucuronide; formaldehyde; 5-Fluorocytosine; Fe2+; Fe3+; Ferrichrome; Folate; Formate; D-Fructose; D-Fructuronate; L-Fucose 1-phosphate; Fumarate; fluvastatin; fluvstatin-glucuronide; des-isopropyl-dihydro-fluvastatin-tetranor; des-isopropyl-dihydro-fluvastatin-tetranor-glucuronide; D-Glucose 6-phosphate; D-Galactose; D-Galactarate; D-Galactonate; galactitol; D-Galacturonate; D-Glucosamine; gamma-butyrobetaine; glucuronide-conjugate of 3-methoxy-acetaminophen; D-glucose; D-gluconate; D-glucarate(2-); D-glucuronate; L-glutamine; Galantamine; Galantamine Glucuronide; L-glutamate; Glycine; Glycyl-L-asparagine; Glycyl-L-aspartate; glycine betaine; Glycerol; Glycerol 3-phosphate; Gly-Cys; Glycyl-L-glutamine; Glycyl-L-glutamate; Glycylleucine; Glycyl-L-methionine; Glycylphenylalanine; Glycylproline; Glycyl-L-tyrosine; Gemfibrozil; Gemfibrozil 1-O-Beta-Glucuronide.

Boundary reactions, extracellular space, both ways: Gemfibrozil M1 (4-Ring Hydroxylated Metabolite); Gemfibrozil M2 (Benzyl Alcohol Metabolite); Gemfibrozil M3 (Benzoic Acid Metabolite); M3 Glucuronide; M2 Glucuronide; M1 Glucuronide; Guanosine; glucuronide-thiomethyl-acetaminophen conjugate; proton; Hydrogen; Water; Hydrogen sulfide; Hexadecanoate (n-C16:0); hexanesulfonate; Hg2+; L-histidine; Hesperetin; Hesperetin 3,7-Diglucuronide; Hesperetin 3-O-Glucuronide (Aglycone Of Hesperidin); Hesperetin 3-O-Sulfate; Hesperetin 3-O-Glucuronide 7-Sulfate; Hesperetin 7-O-Glucuronide (Aglycone Of Hesperidin); Hesperetin 7-O-Sulfate; Hesperetin 7-O-Glucuronide 3-Sulfate; Hypoxanthine; ibuprofen-S; ibuprofen acyl glucuronide; L-Idonate; L-isoleucine; Indomethacin; Indomethacin Glucuronide; indole-3-acetate; Indole; Inosine; Indinavir; Indanyl Glucuronide M1; Isethionic acid; Isoniazid; Isosorbide 5-Mononitrate; Isosorbide 5-Mononitrate 2-Beta-D-Glucuronide; potassium; Ketoprofen (2-(3-Benzoylphenyl)Propionic Acid); Ketoprofen Glucuronide; D-lactate; L-lactate; Lactulose; Lactose; L-leucine; Losartan-E3174/ losartan-M6; Losartan; Losartan-N1-glucuronide; Losartan-M4 (glucuronide derivative); Losartan-N2-glucuronide / Losartan-M7; L-lysine; L-malate; Maltose; Maltohexaose; maltotriose; D-Mannose; D-Mannose 6-phosphate; mannotriose (beta-1,4); Midazolam; Midazolam Glucuronide; Midazolam-Glucuronide; Melibiose; methanol; D-Methionine; L-methionine; L-methionyl-L-alanine; L-methionine-R-sulfoxide; L-Methionine Sulfoxide; magnesium; Misonidazole; Misonidazole Glucuronide; Mn2+; D-Mannitol; 3-(n-Morpholino)Propanesulfonic Acid; Menaquinone 7; Menaquinone 8; Morphine; Morphine 3-Glucuronide; Morphine 6-Glucuronide; methanesulfonate; Metronidazole; Metronidazole Beta-D-Glucuronide; Sodium; Nicotinate; Nicotinamide; Nitrosochloramphenicol; Ammonium; NMN; Nitrite; Nitrate; Nisoldipine (M5); Nisoldipine (M5) Glucuronide; Norverapamil; Norverapamil Glucuronide; Nitrazepam, Benzalin, Neozepam; O2; octadecanoate (n-C18:0); O-Desmethylepigalantamine; O-Desmethylepigalantamine Glucuronide; O-Desmethylgalantamine; O-Desmethylgalantamine Glucuronide; Etravarine Monohydroxylated (M1, M2, M3); Etravarine Monohydroxylated Glucuronide (M7); P-Hydroxyphenobarbital; Phenobarbital O-Glucuronide; Ornithine; phenylacetate; Lead; p-Cresol; L-phenylalanine; Protoheme; p-hydroxyphenylpropionic acid; 3-(3-Hydroxyphenyl)Propionate Glucuronide; Phenacetin Glucuronide; hydrogenphosphate; Pimelate; (R)-Pantothenate; Propionate; Diphosphate; Phenylpropanoate; L-proline; Probenecid; Probenecid Acyl Beta-D-Glucuronide; Prontosil; Prontosil Glucuronide; Propranolol; Propranolol Glucuronide; Paroxetine Mi; Paroxetine Mii; Paroxetine Mii Glucuronide; Paroxetine Mi Glucuronide; Putrescine; pitavastatin; pitavastatin-glucuronide; pravastatin; pravastatin glucuronide; Pyridoxamine; Pyridoxal; Pyridoxine; Ubiquinone-8; R406; Lactam N-Glucuronide Of R406; R529; Glucuronide R529; R788 (Fostamatinib); Regorafenib; regorafenib-N-ß-glucuronide.

Boundary reactions, extracellular space, both ways: Repaglinide; Repaglinide Acyl-Beta-D-Glucuronide; D-ribose; Riboflavin; SKF 104557 (N-Despropyl Ropinirole); SKF 104557 Carbamyl Glucuronide; SKF 96990; SKF 96990 Glucuronide; Hydroxy Ropinirole; SKF 89124 Glucuronide; rosuvastatin; rosuvastatin-glucuronide; Salicin; Sb-611855 (Intermediate Of M3); Sb_Y (Intermediate Of M4); D-glucitol; SCH 488128; SCH 57871; SCH 57871 Glucuronide; selenate; selenite; D-serine; L-serine; Nw 1689 (N-Dealkylated Safinamide); Nw 1689 Acyl Glucuronide; Sulfathiazole; Sulfathiazole Glucuronide; Siroheme; simvastatin-acyl-glucuronide; 2-Sulfamoylacetylphenol; 2-Sulfamoylacetylphenol Glucuronide; simvastatin dihydroxy acid form; SN-38; SN38 glucuronide; sulfate; Spermidine; Sulfinpyrazone; Sulfinpyrazone Glucuronide; Sulfinpyrazone Sulfone; Sulfinpyrazone Sulfone Glucuronide; Sitagliptin; Sitagliptin M3 (Ether Glucuronide Conjugate Of A Hydroxylated Derivative); Sitagliptin M4 (N-Carbomyl Glucuronide Conjugate); Succinate; Sucrose; sulfoacetate; D-Tagaturonate; N-(2-Methyl-3-Chlorophenyl)-Anthranilic Acid; Taurine; Troglitazone; Troglitazone Glucuronide; 5,6,7,8-Tetrahydrofolate; Thiamin; L-threonine; thiomethyl-sulphoxide-conjugate-acetaminophen; Thymidine; Tolfenamic Acid; Tolfenamic Acid 1A; Tolfenamic Acid 1B; Tolfenamic Acid 1X; Tolfenamic Acid 2; Tolfenamic Acid 2A; Tolfenamic Acid 3; Tolfenamic Acid 4; N-(2-Hydroxymethyl-3-Chlorophenyl)-Anthranilic Acid; N-(2-Hydroxymethyl-3-Chloro-4-Hydroxyphenyl)-Anthranilic Acid; N-(2-Formyl-3-Chlorophenyl) Anthranilic Acid; N-(2-Methyl-3- Chloro-4-Hydroxyphenyl)-Anthranilic Acid; Tolfenamic Acid M4A; N-(2-Methyl-3-Chloro-5-Hydroxyphenyl)-Anthranilic Acid; Tolfenamic Acid M5A; Tolfenamic Acid M5B; N-(2-Carboxy-3-Chlorophenyl)-Anthranilic Acid; N-(2-Methyl-3-Chloro-4-Metoxyphenyl)-Anthranilic Acid; Telmisartan; Telmisartan Glucuronide; trimethylamine; thiomethyl-conjugate-acetaminophen; Trimethylamine N-oxide; Tolcapone; Tolcapone N-Acetyl Amino Metabolite; Tolcapone N-Acetyl Amino Glucuronide; Tolcapone Amine Derivative; Tolcapone Amine Glucuronide; Tolcapone 3-Beta-D-Glucuronide; Tempol 1-O-Glucuronide And 4-O-Glucoside; Tempol 4-O-Glucoside; Tempol 4-O-Glucuronide; Tempol Hydroxylamine; Trehalose; L-tryptophan; thiomethyl-sulphoxide-acetaminophen-glucuronide; thiosulfate(2-); tetradecanoate (n-C14:0); L-tyrosine; uracil; Urea; Uridine; L-valine; Xanthine; aldehydo-D-xylose; Zinc.